filtered-Reactions.tbl (DriesClose/Validation-PaRMMoSaHN): sitosterol degradation to androstenedione
Organism: an organism or community that the file does not name
22 reactions and 2 genes.

- CoA + 3-Oxoadipyl-CoA → Acetyl-CoA + Succinyl-CoA in the cytosol. Succinyl-CoA:acetyl-CoA C-acyltransferase (EC 2.3.1.9, 2.3.1.16), encoded by KDHFCO_04870 or KDHFCO_10185. KEGG R00829; MetaNetX MNXR94967.
- Acetyl-CoA + Propionyl-CoA ⇌ CoA + 2-Methylacetoacetyl-CoA in the cytosol. acetyl-CoA:propanoyl-CoA 2-C-acetyltransferase (EC 2.3.1.9, 2.3.1.16), encoded by KDHFCO_04870 or KDHFCO_10185. KEGG R00927; MetaNetX MNXR95195.
- Acetyl-CoA + Butyryl-CoA ⇌ CoA + 3-Oxohexanoyl-CoA in the cytosol. butanoyl-CoA:acetyl-CoA C-butanoyltransferase (EC 2.3.1.9, 2.3.1.16), encoded by KDHFCO_04870 or KDHFCO_10185. KEGG R01177; MetaNetX MNXR95196.
- Acetyl-CoA + Octanoyl-CoA ⇌ CoA + 3-Oxodecanoyl-CoA in the cytosol. Octanoyl-CoA:acetyl-CoA C-acyltransferase (EC 2.3.1.9, 2.3.1.16), encoded by KDHFCO_04870 or KDHFCO_10185. KEGG R03778; MetaNetX MNXR95198.
- Acetyl-CoA + Myristoyl-CoA ⇌ CoA + 3-Oxopalmitoyl-CoA in the cytosol. myristoyl-CoA:acetylCoA C-myristoyltransferase (EC 2.3.1.9, 2.3.1.16), encoded by KDHFCO_04870 or KDHFCO_10185. KEGG R03991; MetaNetX MNXR95203.
- Acetyl-CoA + Decanoyl-CoA ⇌ CoA + 3-Oxododecanoyl-CoA in the cytosol. Decanoyl-CoA:acetyl-CoA C-acyltransferase (EC 2.3.1.9, 2.3.1.16), encoded by KDHFCO_04870 or KDHFCO_10185. KEGG R04742; MetaNetX MNXR95200.
- Acetyl-CoA + Hexanoyl-CoA ⇌ CoA + 3-Oxooctanoyl-CoA in the cytosol. Hexanoyl-CoA:acetyl-CoA C-acyltransferase (EC 2.3.1.9, 2.3.1.16), encoded by KDHFCO_04870 or KDHFCO_10185. KEGG R04747; MetaNetX MNXR109092.
- CoA + Benzoyl acetyl-CoA ⇌ H+ + Acetyl-CoA + Benzoyl-CoA in the cytosol. rxn03796 (EC 2.3.1.9, 2.3.1.16), encoded by KDHFCO_04870 or KDHFCO_10185. KEGG R05506; MetaNetX MNXR109642.
- Acetyl-CoA + Acyl-CoA ⇌ CoA + 3-Oxoacyl-CoA in the cytosol. Acyl-CoA:acetyl-CoA C-acyltransferase (EC 2.3.1.9, 2.3.1.16), encoded by KDHFCO_04870 or KDHFCO_10185. KEGG R00391; MetaNetX MNXR100928.
- Acetyl-CoA + Lauroyl-CoA ⇌ CoA + 3-Oxotetradecanoyl-CoA in the cytosol. Lauroyl-CoA:acetyl-CoA C-acyltransferase (EC 2.3.1.9, 2.3.1.16), encoded by KDHFCO_04870 or KDHFCO_10185. KEGG R03858; MetaNetX MNXR95201.
- Acetyl-CoA + OPC6-CoA ⇌ CoA + 3-Oxo-OPC8-CoA in the cytosol. rxn07681 (EC 2.3.1.9, 2.3.1.16), encoded by KDHFCO_04870 or KDHFCO_10185. KEGG R07891; MetaNetX MNXR111474.
- Acetyl-CoA + OPC4-CoA ⇌ CoA + 3-Oxo-OPC6-CoA in the cytosol. rxn07685 (EC 2.3.1.9, 2.3.1.16), encoded by KDHFCO_04870 or KDHFCO_10185. KEGG R07895; MetaNetX MNXR111478.
- Acetyl-CoA + (+)-7-Isojasmonic acid CoA ⇌ CoA + 3-Oxo-OPC4-CoA in the cytosol. rxn07689 (EC 2.3.1.9, 2.3.1.16), encoded by KDHFCO_04870 or KDHFCO_10185. KEGG R07899; MetaNetX MNXR111482.
- Acetyl-CoA + (4Z,7Z,10Z,13Z,16Z,19Z)-Docosahexaenoyl-CoA ⇌ CoA + (6Z,9Z,12Z,15Z,18Z,21Z)-3-Oxotetracosahexa-6,9,12,15,18,21-enoyl-CoA in the cytosol. rxn07727 (EC 2.3.1.9, 2.3.1.16), encoded by KDHFCO_04870 or KDHFCO_10185. KEGG R07937; MetaNetX MNXR111520.
- Acetyl-CoA + (4Z,7Z,10Z,13Z,16Z)-Docosapentaenoyl-CoA ⇌ CoA + (6Z,9Z,12Z,15Z,18Z)-3-Oxotetracosapenta-6,9,12,15,18-enoyl-CoA in the cytosol. rxn07743 (EC 2.3.1.9, 2.3.1.16), encoded by KDHFCO_04870 or KDHFCO_10185. KEGG R07953; MetaNetX MNXR111536.
- CoA + 7-Methyl-3-oxo-6-octenoyl-CoA ⇌ Acetyl-CoA + 5-Methylhex-4-enoyl-CoA in the cytosol. 7-methyl-3-oxo-6-octenoyl-CoA:acetyl-CoA C-acyltransferase (EC 2.3.1.9, 2.3.1.16), encoded by KDHFCO_04870 or KDHFCO_10185. KEGG R08091; MetaNetX MNXR111670.
- CoA + 5-Methyl-3-oxo-4-hexenoyl-CoA ⇌ H+ + Acetyl-CoA + Dimethylacryloyl-CoA in the cytosol. 3-methylcrotonyl-CoA:acetyl-CoA C-acyltransferase (EC 2.3.1.9, 2.3.1.16), encoded by KDHFCO_04870 or KDHFCO_10185. KEGG R08095; MetaNetX MNXR111674.
- CoA + 3-Oxostearoyl-CoA → H+ + Acetyl-CoA + Palmitoyl-CoA in the cytosol. 3-ketoacyl-CoA thiolase (EC 2.3.1.9, 2.3.1.16), encoded by KDHFCO_04870 or KDHFCO_10185.
- Propionyl-CoA + Choloyl-CoA ⇌ CoA + 3alpha,7alpha,12alpha-Trihydroxy-5beta-24-oxocholestanoyl-CoA in the cytosol. 3alpha,7alpha,12alpha-trihydroxy-5beta-cholanoyl-CoA:propanoyl-CoA C-acyltransferase (EC 2.3.1.176, 2.3.1.154), encoded by KDHFCO_10185. KEGG R03719; MetaNetX MNXR108369.
- CoA + 3alpha,7alpha-Dihydroxy-5beta-24-oxocholestanoyl-CoA → Propionyl-CoA + Chenodeoxyglycocholoyl-CoA in the cytosol. acetyl-CoA C-acyltransferase, putative / 3-ketoacyl-CoA thiolase, putative (EC 2.3.1.9, 2.3.1.16), encoded by KDHFCO_04870 or KDHFCO_10185.
- Propionyl-CoA + 4,8,12-Trimethyltridecanoyl-CoA ⇌ CoA + 3-Oxopristanoyl-CoA in the cytosol. 4,8,12-Trimethyltridecanoyl-CoA:propanoyl-CoA C2-4,8,12-trimethyltridecanoyltransferase (EC 2.3.1.176, 2.3.1.154), encoded by KDHFCO_10185. KEGG R05330; MetaNetX MNXR109488.
- Propionyl-CoA + Chenodeoxycholoyl-CoA ⇌ CoA + 3alpha,7alpha-Dihydroxy-5beta-24-oxocholestanoyl-CoA in the cytosol. Propanoyl-CoA:acetyl-CoA C-acyltransferase (EC 2.3.1.176, 2.3.1.154), encoded by KDHFCO_10185. KEGG R04811; MetaNetX MNXR109135.